A KEGG organism pathway
Organism: Stenotrophomonas sp. MYb57 (Prokaryotes > Bacteria > other Gammaproteobacteria > Stenotrophomonas)
Projected from a reference pathway through KEGG orthologs, so not all of it need apply to this organism.

Reaction sequence 1
Step 1: Pyruvate + Thiamin diphosphate => 2-(alpha-Hydroxyethyl)thiamine diphosphate. Pyruvate + Thiamin diphosphate <=> 2-(alpha-Hydroxyethyl)thiamine diphosphate + CO2 (R00014, EC 1.2.4.1). Catalysed by pyruvate dehydrogenase E1 component: aceE (CLM74_02010), aceE (CLM74_08410).
Step 2: 2-(alpha-Hydroxyethyl)thiamine diphosphate + Enzyme N6-(lipoyl)lysine <=> [Dihydrolipoyllysine-residue acetyltransferase] S-acetyldihydrolipoyllysine + Thiamin diphosphate (R03270, EC 1.2.4.1). Catalysed by pyruvate dehydrogenase E1 component: aceE.
Step 3: [Dihydrolipoyllysine-residue acetyltransferase] S-acetyldihydrolipoyllysine => Acetyl-CoA + Enzyme N6-(dihydrolipoyl)lysine. Acetyl-CoA + Enzyme N6-(dihydrolipoyl)lysine <=> CoA + [Dihydrolipoyllysine-residue acetyltransferase] S-acetyldihydrolipoyllysine (R02569, EC 2.3.1.12). Catalysed by pyruvate dehydrogenase E2 component (dihydrolipoyllysine-residue acetyltransferase): aceF (CLM74_18490).
Alternative to steps 1-3: Pyruvate => Acetyl-CoA. Pyruvate + CoA + NAD+ <=> Acetyl-CoA + CO2 + NADH + H+ (R00209, EC 1.2.1.104). Catalysed by pyruvate dehydrogenase E1 component: aceE; dihydrolipoyl dehydrogenase: lpdA (CLM74_13980), lpdA (CLM74_18485); pyruvate dehydrogenase E2 component (dihydrolipoyllysine-residue acetyltransferase): aceF.
Step 4: Enzyme N6-(dihydrolipoyl)lysine <=> Enzyme N6-(lipoyl)lysine. Enzyme N6-(dihydrolipoyl)lysine + NAD+ <=> Enzyme N6-(lipoyl)lysine + NADH + H+ (R07618, EC 1.8.1.4). Catalysed by dihydrolipoyl dehydrogenase: lpdA.

Reaction sequence 2
Step 1: Octanoyl-[acp] => [Lipoyl-carrier protein E2]-N6-octanoyl-L-lysine. Octanoyl-[acp] + Lipoyl-carrier protein E2 <=> [Lipoyl-carrier protein E2]-N6-octanoyl-L-lysine + Acyl-carrier protein (R12427, EC 2.3.1.181). Catalysed by lipoyl(octanoyl) transferase: CLM74_18105.
Step 2: [Lipoyl-carrier protein E2]-N6-octanoyl-L-lysine => Enzyme N6-(dihydrolipoyl)lysine. [Lipoyl-carrier protein E2]-N6-octanoyl-L-lysine + [Fe-S] cluster scaffold protein carrying a [4Fe-4S]2+ cluster + 2 S-Adenosyl-L-methionine + 2 Reduced [2Fe-2S] ferredoxin + 8 H+ <=> Enzyme N6-(dihydrolipoyl)lysine + [Fe-S] cluster scaffold protein + 2 Hydrogen sulfide + 4 Fe2+ + 2 L-Methionine + 2 5'-Deoxyadenosine + 2 Oxidized [2Fe-2S] ferredoxin (R12423, EC 2.8.1.8). Catalysed by lipoyl synthase: lipA (CLM74_18100).
Step 3: From the substrate of step 1: Octanoyl-[acp] => [Glycine cleavage system H]-N6-octanoyl-L-lysine. Octanoyl-[acp] + Glycine cleavage system H <=> [Glycine cleavage system H]-N6-octanoyl-L-lysine + Acyl-carrier protein (R12428, EC 2.3.1.181). Catalysed by lipoyl(octanoyl) transferase: CLM74_18105.
Step 4: [Glycine cleavage system H]-N6-octanoyl-L-lysine => Dihydrolipoylprotein. [Glycine cleavage system H]-N6-octanoyl-L-lysine + [Fe-S] cluster scaffold protein carrying a [4Fe-4S]2+ cluster + 2 S-Adenosyl-L-methionine + 2 Reduced [2Fe-2S] ferredoxin + 8 H+ <=> Dihydrolipoylprotein + [Fe-S] cluster scaffold protein + 2 Hydrogen sulfide + 4 Fe2+ + 2 L-Methionine + 2 5'-Deoxyadenosine + 2 Oxidized [2Fe-2S] ferredoxin (R12424, EC 2.8.1.8). Catalysed by lipoyl synthase: lipA.

Reaction sequence 3
Step 1: Glycine + Lipoylprotein <=> [Protein]-S8-aminomethyldihydrolipoyllysine + CO2 (R03425, EC 1.4.4.2). Catalysed by glycine cleavage system P protein (glycine dehydrogenase): gcvP (CLM74_15930).
Step 2: [Protein]-S8-aminomethyldihydrolipoyllysine + Tetrahydrofolate <=> Dihydrolipoylprotein + 5,10-Methylenetetrahydrofolate + Ammonia (R04125, EC 2.1.2.10). Catalysed by glycine cleavage system T protein (aminomethyltransferase): gcvT (CLM74_16295).
Step 3: Dihydrolipoylprotein <=> Lipoylprotein. Dihydrolipoylprotein + NAD+ <=> Lipoylprotein + NADH + H+ (R03815, EC 1.8.1.4). Catalysed by dihydrolipoyl dehydrogenase: lpdA.
Step 4: From the substrate of step 2: Glycine + Tetrahydrofolate => Ammonia + 5,10-Methylenetetrahydrofolate. Glycine + Tetrahydrofolate + NAD+ <=> 5,10-Methylenetetrahydrofolate + Ammonia + CO2 + NADH + H+ (R01221, EC 1.4.1.27). Catalysed by glycine cleavage system P protein (glycine dehydrogenase): gcvP; dihydrolipoyl dehydrogenase: lpdA; glycine cleavage system T protein (aminomethyltransferase): gcvT; glycine cleavage system H protein: gcvH (CLM74_16290).

Further reactions
Links Enzyme N6-(dihydrolipoyl)lysine + 2-Methylpropanoyl-CoA and [Dihydrolipoyllysine-residue (2-methylpropanoyl)transferase] S-(2-methylpropanoyl)dihydrolipoyllysine. 2-Methylpropanoyl-CoA + Enzyme N6-(dihydrolipoyl)lysine <=> CoA + [Dihydrolipoyllysine-residue (2-methylpropanoyl)transferase] S-(2-methylpropanoyl)dihydrolipoyllysine (R02662, EC 2.3.1.168). Catalysed by 2-oxoisovalerate dehydrogenase E2 component (dihydrolipoyl transacylase): CLM74_19665.
Links Enzyme N6-(dihydrolipoyl)lysine + (S)-2-Methylbutanoyl-CoA and [Dihydrolipoyllysine-residue (2-methylpropanoyl)transferase] S-(2-methylbutanoyl)dihydrolipoyllysine. (S)-2-Methylbutanoyl-CoA + Enzyme N6-(dihydrolipoyl)lysine <=> CoA + [Dihydrolipoyllysine-residue (2-methylpropanoyl)transferase] S-(2-methylbutanoyl)dihydrolipoyllysine (R03174, EC 2.3.1.168). Catalysed by 2-oxoisovalerate dehydrogenase E2 component (dihydrolipoyl transacylase): CLM74_19665.
Links Enzyme N6-(dihydrolipoyl)lysine + 3-Methylbutanoyl-CoA and [Dihydrolipoyllysine-residue (2-methylpropanoyl)transferase] S-(3-methylbutanoyl)dihydrolipoyllysine. 3-Methylbutanoyl-CoA + Enzyme N6-(dihydrolipoyl)lysine <=> CoA + [Dihydrolipoyllysine-residue (2-methylpropanoyl)transferase] S-(3-methylbutanoyl)dihydrolipoyllysine (R04097, EC 2.3.1.168). Catalysed by 2-oxoisovalerate dehydrogenase E2 component (dihydrolipoyl transacylase): CLM74_19665.
2-Oxoglutarate + Thiamin diphosphate => 3-Carboxy-1-hydroxypropyl-ThPP. 2-Oxoglutarate + Thiamin diphosphate <=> 3-Carboxy-1-hydroxypropyl-ThPP + CO2 (R00621, EC 1.2.4.2). Catalysed by 2-oxoglutarate dehydrogenase E1 component: CLM74_13970.
3-Carboxy-1-hydroxypropyl-ThPP + Enzyme N6-(lipoyl)lysine <=> [Dihydrolipoyllysine-residue succinyltransferase] S-succinyldihydrolipoyllysine + Thiamin diphosphate (R03316, EC 1.2.4.2). Catalysed by 2-oxoglutarate dehydrogenase E1 component: CLM74_13970.
Links Thiamin diphosphate + 3-Methyl-2-oxobutanoic acid and 2-Methyl-1-hydroxypropyl-ThPP. 3-Methyl-2-oxobutanoic acid + Thiamin diphosphate <=> 2-Methyl-1-hydroxypropyl-ThPP + CO2 (R07599, EC 1.2.4.4). Catalysed by 2-oxoisovalerate dehydrogenase E1 component subunit alpha: pdhA (CLM74_19650); 2-oxoisovalerate dehydrogenase E1 component subunit beta: CLM74_19655; 2-oxoisovalerate dehydrogenase E1 component: CLM74_14015.
Links 2-Methyl-1-hydroxypropyl-ThPP + Enzyme N6-(lipoyl)lysine and Thiamin diphosphate + [Dihydrolipoyllysine-residue (2-methylpropanoyl)transferase] S-(2-methylpropanoyl)dihydrolipoyllysine. 2-Methyl-1-hydroxypropyl-ThPP + Enzyme N6-(lipoyl)lysine <=> [Dihydrolipoyllysine-residue (2-methylpropanoyl)transferase] S-(2-methylpropanoyl)dihydrolipoyllysine + Thiamin diphosphate (R07600, EC 1.2.4.4). Catalysed by 2-oxoisovalerate dehydrogenase E1 component subunit alpha: pdhA; 2-oxoisovalerate dehydrogenase E1 component subunit beta: CLM74_19655; 2-oxoisovalerate dehydrogenase E1 component: CLM74_14015.
Links Thiamin diphosphate + 4-Methyl-2-oxopentanoate and 3-Methyl-1-hydroxybutyl-ThPP. 4-Methyl-2-oxopentanoate + Thiamin diphosphate <=> 3-Methyl-1-hydroxybutyl-ThPP + CO2 (R07601, EC 1.2.4.4). Catalysed by 2-oxoisovalerate dehydrogenase E1 component subunit alpha: pdhA; 2-oxoisovalerate dehydrogenase E1 component subunit beta: CLM74_19655; 2-oxoisovalerate dehydrogenase E1 component: CLM74_14015.
Links 3-Methyl-1-hydroxybutyl-ThPP + Enzyme N6-(lipoyl)lysine and Thiamin diphosphate + [Dihydrolipoyllysine-residue (2-methylpropanoyl)transferase] S-(3-methylbutanoyl)dihydrolipoyllysine. 3-Methyl-1-hydroxybutyl-ThPP + Enzyme N6-(lipoyl)lysine <=> [Dihydrolipoyllysine-residue (2-methylpropanoyl)transferase] S-(3-methylbutanoyl)dihydrolipoyllysine + Thiamin diphosphate (R07602, EC 1.2.4.4). Catalysed by 2-oxoisovalerate dehydrogenase E1 component subunit alpha: pdhA; 2-oxoisovalerate dehydrogenase E1 component subunit beta: CLM74_19655; 2-oxoisovalerate dehydrogenase E1 component: CLM74_14015.
Links Thiamin diphosphate + (S)-3-Methyl-2-oxopentanoic acid and 2-Methyl-1-hydroxybutyl-ThPP. (S)-3-Methyl-2-oxopentanoic acid + Thiamin diphosphate <=> 2-Methyl-1-hydroxybutyl-ThPP + CO2 (R07603, EC 1.2.4.4). Catalysed by 2-oxoisovalerate dehydrogenase E1 component subunit alpha: pdhA; 2-oxoisovalerate dehydrogenase E1 component subunit beta: CLM74_19655; 2-oxoisovalerate dehydrogenase E1 component: CLM74_14015.
Links 2-Methyl-1-hydroxybutyl-ThPP + Enzyme N6-(lipoyl)lysine and Thiamin diphosphate + [Dihydrolipoyllysine-residue (2-methylpropanoyl)transferase] S-(2-methylbutanoyl)dihydrolipoyllysine. 2-Methyl-1-hydroxybutyl-ThPP + Enzyme N6-(lipoyl)lysine <=> [Dihydrolipoyllysine-residue (2-methylpropanoyl)transferase] S-(2-methylbutanoyl)dihydrolipoyllysine + Thiamin diphosphate (R07604, EC 1.2.4.4). Catalysed by 2-oxoisovalerate dehydrogenase E1 component subunit alpha: pdhA; 2-oxoisovalerate dehydrogenase E1 component subunit beta: CLM74_19655; 2-oxoisovalerate dehydrogenase E1 component: CLM74_14015.
[Dihydrolipoyllysine-residue succinyltransferase] S-glutaryldihydrolipoyllysine => Enzyme N6-(dihydrolipoyl)lysine + Glutaryl-CoA. Glutaryl-CoA + Enzyme N6-(dihydrolipoyl)lysine <=> CoA + [Dihydrolipoyllysine-residue succinyltransferase] S-glutaryldihydrolipoyllysine (R02571, EC 2.3.1.61). Catalysed by 2-oxoglutarate dehydrogenase E2 component (dihydrolipoamide succinyltransferase): sucB (CLM74_13975).
[Dihydrolipoyllysine-residue succinyltransferase] S-succinyldihydrolipoyllysine => Succinyl-CoA + Enzyme N6-(dihydrolipoyl)lysine. Succinyl-CoA + Enzyme N6-(dihydrolipoyl)lysine <=> CoA + [Dihydrolipoyllysine-residue succinyltransferase] S-succinyldihydrolipoyllysine (R02570, EC 2.3.1.61). Catalysed by 2-oxoglutarate dehydrogenase E2 component (dihydrolipoamide succinyltransferase): sucB.

Name of this pathway: Lipoic acid metabolism - Stenotrophomonas sp. MYb57
KEGG pathway stem00785
Class: Metabolism > Metabolism of cofactors and vitamins

Modules complete in this genome
Glycine cleavage system (M00621)
Pyruvate oxidation, pyruvate => acetyl-CoA (M00307)
Lipoic acid biosynthesis, plants and bacteria, octanoyl-ACP => dihydrolipoyl-E2/H (M00881)
